Purine metabolism in Lachnospira eligens
Subsystem of Eubacterium_eligens (ChildrenGutMicrobialGEMs), a genome-scale metabolic model of Lachnospira eligens. It holds 43 reactions.

1. Ribonucleotide reductase: ATP (rxn05232), EC 1.17.4.2
   ATP + trdrd → H2O + trdox + dATP  (cyrosol)

2. Deoxyadenosine aminohydrolase (rxn01858), EC 3.5.4.4
   H+ + H2O + Deoxyadenosine → NH3 + Deoxyinosine  (cyrosol)

3. Deoxyinosine:orthophosphate ribosyltransferase (rxn01985), EC 2.4.2.1
   H+ + Phosphate + Deoxyinosine ⇌ deoxyribose-1-phosphate + HYXN  (cyrosol)

4. IMP:pyrophosphate phosphoribosyltransferase (rxn00836), EC 2.4.2.8
   PRPP + HYXN → PPi + IMP  (cyrosol)

5. IMP 1,2-hydrolase (decyclizing) (rxn00832), EC 2.1.2.3
   H2O + IMP ⇌ FAICAR  (cyrosol)

6. 10-Formyltetrahydrofolate:5'-phosphoribosyl-5-amino-4- (rxn03137), EC 2.1.2.3
   10-Formyltetrahydrofolate + AICAR ⇌ Tetrahydrofolate + FAICAR  (cyrosol)

7. 10-Formyltetrahydrofolate:5'-phosphoribosylglycinamide (rxn03004), EC 2.1.2.2
   10-Formyltetrahydrofolate + GAR ⇌ H+ + Tetrahydrofolate + N-Formyl-GAR  (cyrosol)

8. 5'-Phosphoribosylformylglycinamide:L-glutamine amido-ligase (rxn03084), EC 6.3.5.3
   ATP + H2O + L-Glutamine + N-Formyl-GAR → H+ + ADP + Phosphate + L-Glutamate + 5'-Phosphoribosylformylglycinamidine  (cyrosol)

9. 2-(Formamido)-N1-(5-phosphoribosyl)acetamidine cyclo-ligase (rxn02937), EC 6.3.3.1
   ATP + 5'-Phosphoribosylformylglycinamidine ⇌ H+ + ADP + Phosphate + AIR  (cyrosol)

10. IMP:NAD+ oxidoreductase (rxn00834), EC 1.1.1.205
   H2O + NAD + IMP ⇌ H+ + NADH + XMP  (cyrosol)

11. Xanthosine-5'-phosphate:L-glutamine amido-ligase (AMP-forming) (rxn00917), EC 6.3.5.2
   ATP + H2O + L-Glutamine + XMP → H+ + PPi + L-Glutamate + AMP + GMP  (cyrosol)

12. ATP:(d)GMP phosphotransferase (rxn00239), EC 2.7.4.8
   ATP + GMP ⇌ ADP + GDP  (cyrosol)

13. IMP:L-aspartate ligase (GDP-forming) (rxn00838), EC 6.3.4.4
   GTP + L-Aspartate + IMP → 2 H+ + GDP + Phosphate + Adenylosuccinate  (cyrosol)

14. N6-(1,2-Dicarboxyethyl)AMP AMP-lyase (rxn00800), EC 4.3.2.2
   Adenylosuccinate ⇌ Fumarate + AMP  (cyrosol)

15. 1-(5'-Phosphoribosyl)-5-amino-4-(N-succinocarboxamide)-imidazole (rxn03136), EC 4.3.2.2
   SAICAR ⇌ Fumarate + AICAR  (cyrosol)

16. inosine:orthophosphate ribosyltransferase (rxn01358), EC 2.4.2.1
   H+ + Phosphate + Inosine ⇌ Ribose 1-phosphate + HYXN  (cyrosol)

17. Xanthosine:orthophosphate ribosyltransferase (rxn01649), EC 2.4.2.-
   H+ + Phosphate + Xanthosine ⇌ Ribose 1-phosphate + XAN  (cyrosol)

18. XMP:pyrophosphate phosphoribosyltransferase (rxn01544), EC 2.4.2.22
   XAN + PRPP → PPi + XMP  (cyrosol)

19. Adenosine:orthophosphate ribosyltransferase (rxn01138), EC 2.4.2.1
   H+ + Phosphate + Adenosine ⇌ Adenine + Ribose 1-phosphate  (cyrosol)

20. AMP:pyrophosphate phosphoribosyltransferase (rxn00139), EC 2.4.2.7
   Adenine + PRPP → PPi + AMP  (cyrosol)

21. Deoxyadenosine:orthophosphate ribosyltransferase (rxn01859), EC 2.4.2.1
   H+ + Phosphate + Deoxyadenosine ⇌ deoxyribose-1-phosphate + Adenine  (cyrosol)

22. Deoxyguanosine:orthophosphate ribosyltransferase (rxn01446), EC 2.4.2.1
   H+ + Phosphate + Deoxyguanosine ⇌ Guanine + deoxyribose-1-phosphate  (cyrosol)

23. GMP:pyrophosphate phosphoribosyltransferase (rxn00915), EC 2.4.2.22
   Guanine + PRPP → PPi + GMP  (cyrosol)

24. guanosine:orthophosphate ribosyltransferase (rxn01548), EC 2.4.2.1
   H+ + Phosphate + Guanosine ⇌ Guanine + Ribose 1-phosphate  (cyrosol)

25. ATP:sulfate adenylyltransferase (rxn00379), EC 2.7.7.4
   H+ + ATP + Sulfate ⇌ PPi + APS  (cyrosol)

26. ATP:GTP 3'-pyrophosphotransferase (rxn00303), EC 2.7.6.5
   ATP + GTP ⇌ AMP + Guanosine 5'-triphosphate,3'-diphosphate  (cyrosol)

27. ATP:AMP phosphotransferase (rxn01127), EC 2.7.4.11
   ATP + dAMP ⇌ ADP + dADP  (cyrosol)

28. Adenosine aminohydrolase (rxn01137), EC 3.5.4.4
   H+ + H2O + Adenosine → NH3 + Inosine  (cyrosol)

29. 1-(5-Phosphoribosyl)-5-amino-4-carboxyimidazole:L-aspartate ligase (rxn03147), EC 6.3.2.6
   ATP + L-Aspartate + 5'-Phosphoribosyl-4-carboxy-5-aminoimidazole → 2 H+ + ADP + Phosphate + SAICAR  (cyrosol)

30. Ribonucleotide reductase: GTP (rxn05234), EC 1.17.4.2
   trdrd + GTP → H2O + trdox + dGTP  (cyrosol)

31. dGTP triphosphohydrolase (rxn01352), EC 3.1.5.1
   H2O + dGTP ⇌ H+ + Deoxyguanosine + Triphosphate  (cyrosol)

32. 5-Phosphoribosylamine:pyrophosphate phosphoribosyltransferase (rxn00790), EC 2.4.2.14
   H2O + L-Glutamine + PRPP → PPi + L-Glutamate + 5-Phosphoribosylamine  (cyrosol)

33. 5-Phospho-D-ribosylamine:glycine ligase (ADP-forming) (rxn02895), EC 6.3.4.13
   ATP + Glycine + 5-Phosphoribosylamine → H+ + ADP + Phosphate + GAR  (cyrosol)

34. ATP:AMP phosphotransferase (rxn00097), EC 2.7.4.3
   ATP + AMP ⇌ 2 ADP  (cyrosol)

35. ATP:(d)GMP phosphotransferase (rxn01509), EC 2.7.4.12
   ATP + dGMP ⇌ ADP + dGDP  (cyrosol)

36. ATP:carbamate phosphotransferase (rxn00114), EC 2.7.2.2
   ATP + CO2 + NH3 ⇌ H+ + ADP + Carbamoylphosphate  (cyrosol)

37. ATP phosphohydrolase (protein-secreting) (rxn00062), EC 3.6.1.-
   ATP + H2O → H+ + ADP + Phosphate  (cyrosol)
   Genes: unknown gene

38. rxn04457
   H+ + 5-Hydroxy-2-oxo-4-ureido-2,5-dihydro-1H-imidazole-5-carboxylate → CO2 + (R)-Allantoin  (cyrosol)
   Genes: unknown gene

39. rxn04456, EC 4.1.1.-
   H+ + 5-Hydroxy-2-oxo-4-ureido-2,5-dihydro-1H-imidazole-5-carboxylate → CO2 + Allantoin  (cyrosol)
   Genes: unknown gene

40. Urate:oxygen oxidoreductase (rxn01523), EC 1.7.3.3
   H2O2 + 5-Hydroxyisourate → H2O + O2 + Urate  (cyrosol)
   Genes: unknown gene

41. xanthine:NAD+ oxidoreductase (rxn01522), EC 1.1.1.204
   H+ + NADH + Urate → H2O + NAD + XAN  (cyrosol)
   Genes: unknown gene

42. (-)-Ureidoglycolate urea-lyase (rxn00562), EC 4.3.2.3
   Glyoxalate + Urea → Ureidoglycolate  (cyrosol)
   Genes: unknown gene

43. Allantoate amidinohydrolase (rxn01746), EC 3.5.3.4
   Urea + Ureidoglycolate → H2O + Allantoate  (cyrosol)
   Genes: unknown gene